One subsystem of Path2Models BMID000000141026, a genome-scale metabolic model of Methylococcus capsulatus (strain ATCC 33009 / NCIMB 11132 / Bath): 24 reactions and 11 genes.
The model assigns no subsystems; reactions are grouped by the KEGG pathway of their KEGG reaction, so a group may be only a fragment of its pathway. Arrows are two-way because the pipeline did not curate directions.

- H2O + citraconate(2-) <=> D-erythro-3-methylmalate(2-) in the intracellular. R03898 (EC 4.2.1.35), encoded by leuD [MCA2064] or leuC [MCA2065]. KEGG R03898.
- NADH(2-) + CO(2) + 2-oxobutanoate <=> D-erythro-3-methylmalate(2-) + NAD(+) in the intracellular. (2R,3S)-3-methylmalate:NAD+ oxidoreductase (EC 1.1.1.85, 1.1.1.n5), encoded by leuB [MCA2063]. KEGG R00994.
- H(+) + NADH(2-) + (2S)-2-isopropyl-3-oxosuccinate(2-) <=> NAD(+) + (2R,3S)-3-isopropylmalate(2-) in the intracellular. 3-Isopropylmalate:NAD+ oxidoreductase (EC 1.1.1.85), encoded by leuB [MCA2063]. KEGG R04426.
- (2R,3S)-3-isopropylmalate(2-) <=> 2-isopropylmaleate(2-) + H2O in the intracellular. 3-Isopropylmalate hydro-lyase (EC 4.2.1.33), encoded by leuD [MCA2064] or leuC [MCA2065]. KEGG R04001.
- (2S)-2-isopropylmalate(2-) <=> 2-isopropylmaleate(2-) + H2O in the intracellular. 2-Isopropylmalate hydro-lyase (EC 4.2.1.33), encoded by leuD [MCA2064] or leuC [MCA2065]. KEGG R03968.
- H(+) + NADH(2-) + NH4(+) + 4-methyl-2-oxopentanoate <=> L-leucine zwitterion + H2O + NAD(+) in the intracellular. L-leucine:NAD+ oxidoreductase (deaminating) (EC 1.4.1.9), encoded by MCA_RS11485 [MCA2344]. KEGG R01088.
- 4-methyl-2-oxopentanoate + L-glutamate <=> L-leucine zwitterion + 2-oxoglutarate in the intracellular. L-Leucine:2-oxoglutarate aminotransferase (EC 2.6.1.42, 2.6.1.6, 2.6.1.67), encoded by MCA_RS11485 [MCA2344]. KEGG R01090.
- 3-methyl-2-oxobutanoate + L-glutamate <=> L-valine zwitterion + 2-oxoglutarate in the intracellular. L-Valine:2-oxoglutarate aminotransferase (EC 2.6.1.42, 2.6.1.6), encoded by MCA_RS11485 [MCA2344]. KEGG R01214.
- 2-oxoglutarate + L-isoleucine zwitterion <=> (S)-3-methyl-2-oxovalerate + L-glutamate in the intracellular. L-Isoleucine:2-oxoglutarate aminotransferase (EC 2.6.1.42, 2.6.1.67), encoded by MCA_RS11485 [MCA2344]. KEGG R02199.
- H2O + (S)-3-methyl-2-oxovalerate <=> (2R,3R)-2,3-dihydroxy-3-methylpentanoate in the intracellular. (R)-2,3-Dihydroxy-3-methylpentanoate hydro-lyase (EC 4.2.1.9), encoded by ilvD [MCA2082]. KEGG R05070.
- H(+) + (R)-3-hydroxy-3-methyl-2-oxopentanoate + NADPH <=> (2R,3R)-2,3-dihydroxy-3-methylpentanoate + NADP(+) in the intracellular. (R)-2,3-Dihydroxy-3-methylpentanoate:NADP+ oxidoreductase (isomerizing) (EC 1.1.1.86), encoded by ilvC [MCA2272]. KEGG R05068.
- H(+) + 3-hydroxy-3-methyl-2-oxobutanoate + NADPH <=> NADP(+) + 2,3-dihydroxy-3-methylbutanoate in the intracellular. (R)-2,3-Dihydroxy-3-methylbutanoate:NADP+ oxidoreductase (isomerizing) (EC 1.1.1.86), encoded by ilvC [MCA2272]. KEGG R04440.
- 2,3-dihydroxy-3-methylbutanoate <=> H2O + 3-methyl-2-oxobutanoate in the intracellular. 2,3-Dihydroxy-3-methylbutanoate hydro-lyase (EC 4.2.1.9), encoded by ilvD [MCA2082]. KEGG R01209, R04441.
- H2O + acetyl-CoA(4-) + 3-methyl-2-oxobutanoate <=> H(+) + CoA + (2S)-2-isopropylmalate(2-) in the intracellular. acetyl-CoA:3-methyl-2-oxobutanoate C-acetyltransferase (thioester-hydrolysing, carboxymethyl-forming) (EC 2.3.3.13, 4.1.3.12), encoded by MCA_RS11135 [MCA2275]. KEGG R01213.
- 3-methyl-2-oxobutanoate + L-alanine zwitterion <=> L-valine zwitterion + pyruvate in the intracellular. L-Valine:pyruvate aminotransferase (EC 2.6.1.66), encoded by MCA_RS11485 [MCA2344]. KEGG R01215.
- H(+) + 2-oxobutanoate + pyruvate <=> (S)-2-hydroxy-2-ethyl-3-oxobutanoate + CO(2) in the intracellular. pyruvate:2-oxobutanoate acetaldehydetransferase (decarboxylating) (EC 2.2.1.6, 4.1.3.18), encoded by alsS [MCA1837] or MCA_RS11115 [MCA2270] or ilvN [MCA2271]. KEGG R08648.
- (S)-2-hydroxy-2-ethyl-3-oxobutanoate <=> (R)-3-hydroxy-3-methyl-2-oxopentanoate in the intracellular. (S)-2-Aceto-2-hydroxybutanoate:NADP+ oxidoreductase (isomerizing) (EC 1.1.1.86, 5.4.99.3), encoded by ilvC [MCA2272]. KEGG R05069.
- H(+) + 2 pyruvate <=> CO(2) + 2-acetyllactate in the intracellular. pyruvate:pyruvate acetaldehydetransferase (decarboxylating) (EC 2.2.1.6, 4.1.3.18), encoded by alsS [MCA1837] or MCA_RS11115 [MCA2270] or ilvN [MCA2271]. KEGG R00006, R00226.
- 3-hydroxy-3-methyl-2-oxobutanoate <=> 2-acetyllactate in the intracellular. 2-Acetolactate methylmutase (EC 1.1.1.86, 5.4.99.3), encoded by ilvC [MCA2272]. KEGG R03052, R05071.
- H(+) + (2S)-2-isopropyl-3-oxosuccinate(2-) <=> CO(2) + 4-methyl-2-oxopentanoate in the intracellular. R01652 (EC 1.1.1.85), encoded by leuB [MCA2063]. KEGG R01652.
- H(+) + NADH(2-) + NH4(+) + 3-methyl-2-oxobutanoate <=> L-valine zwitterion + H2O + NAD(+) in the intracellular. L-Valine:NAD+ oxidoreductase(deaminating) (EC 1.4.1.23, 1.4.1.9), encoded by MCA_RS11485 [MCA2344]. KEGG R01434.
- H2O + L-isoleucine zwitterion + NAD(+) <=> H(+) + NADH(2-) + NH4(+) + (S)-3-methyl-2-oxovalerate in the intracellular. L-Isoleucine:NAD+ oxidoreductase(deaminating) (EC 1.4.1.9), encoded by MCA_RS11485 [MCA2344]. KEGG R02196.
- NH4(+) + 2-oxobutanoate <=> L-threonine zwitterion in the intracellular. L-threonine ammonia-lyase (2-oxobutanoate-forming) (EC 4.3.1.19), encoded by ilvA [MCA0354]. KEGG R00996.
- H2O + citraconate(2-) <=> D-citramalate(2-) in the intracellular. (R)-2-Methylmalate hydro-lyase (EC 4.2.1.35), encoded by leuD [MCA2064] or leuC [MCA2065]. KEGG R03896.

Genes: ilvA, MCA_RS11485, leuD, leuC, leuB, ilvC, MCA_RS11135, ilvD, alsS, MCA_RS11115, ilvN

Subsystem: Valine, leucine and isoleucine biosynthesis